One subsystem of Photobacterium profundum SS9 SEED model (ModelSEED/ProjectNotebooks), a genome-scale metabolic model of Photobacterium profundum SS9: 33 reactions and 31 genes.

1. ATP:AMP phosphotransferase, EC 2.7.4.3
   ATP + AMP <=> 2 ADP  (cytosol)
   Genes: peg.3258

2. 2'-Deoxyguanosine 5'-monophosphate phosphohydrolase, EC 3.1.3.5
   H2O + dGMP => Phosphate + H+ + Deoxyguanosine  (cytosol)
   Genes: (peg.1327) or (peg.2014) or (peg.5101) or (peg.963)

3. dGTP triphosphohydrolase, EC 3.1.5.1
   H2O + dGTP <=> H+ + Deoxyguanosine + Triphosphate  (cytosol)
   Genes: (peg.4810) or (peg.4901)

4. ATP:AMP phosphotransferase, EC 2.7.4.3
   ATP + dAMP <=> ADP + dADP  (cytosol)
   Genes: peg.3258

5. 2'-Deoxyadenosine 5'-monophosphate phosphohydrolase, EC 3.1.3.5
   H2O + dAMP => Phosphate + H+ + Deoxyadenosine  (cytosol)
   Genes: (peg.1327) or (peg.2014) or (peg.5101) or (peg.963)

6. Deoxyadenosine aminohydrolase, EC 3.5.4.4
   H2O + H+ + Deoxyadenosine => NH3 + Deoxyinosine  (cytosol)
   Genes: (peg.1270) or (peg.1484) or (peg.5682)

7. Deoxyinosine:orthophosphate ribosyltransferase, EC 2.4.2.1
   Phosphate + H+ + Deoxyinosine <=> HYXN + deoxyribose-1-phosphate  (cytosol)
   Genes: (peg.2861) or (peg.63)

8. Inosine ribohydrolase, EC 3.2.2.1
   H2O + Inosine <=> D-Ribose + HYXN  (cytosol)
   Genes: (peg.1521) or (peg.4330)

9. Adenosine ribohydrolase, EC 3.2.2.1
   H2O + Adenosine <=> D-Ribose + Adenine  (cytosol)
   Genes: (peg.1521) or (peg.4330)

10. Guanosine ribohydrolase, EC 3.2.2.1
   H2O + Guanosine <=> D-Ribose + Guanine  (cytosol)
   Genes: (peg.1521) or (peg.4330)

11. Xanthosine ribohydrolase, EC 3.2.2.1
   H2O + Xanthosine <=> D-Ribose + XAN  (cytosol)
   Genes: (peg.1521) or (peg.4330)

12. Xanthosine:orthophosphate ribosyltransferase, EC 2.4.2.1
   Phosphate + H+ + Xanthosine <=> XAN + Ribose 1-phosphate  (cytosol)
   Genes: (peg.2861) or (peg.63)

13. XMP:pyrophosphate phosphoribosyltransferase, EC 2.4.2.8
   PRPP + XAN => PPi + XMP  (cytosol)
   Genes: (peg.3065) or (peg.3895) or (peg.5396)

14. Xanthosine-5'-phosphate:L-glutamine amido-ligase (AMP-forming), EC 6.3.5.2
   H2O + ATP + L-Glutamine + XMP => PPi + AMP + L-Glutamate + H+ + GMP  (cytosol)
   Genes: peg.3006

15. NADH:guanosine-5'-phosphate oxidoreductase(deaminating), EC 1.7.1.7
   NADPH + 2 H+ + GMP => NADP + NH3 + IMP  (cytosol)
   Genes: peg.1838

16. ATP:inosine 5'-phosphotransferase, EC 2.7.1.73
   ATP + Inosine <=> ADP + IMP  (cytosol)
   Genes: (peg.3260) or (peg.4172)

17. IMP:NAD+ oxidoreductase, EC 1.1.1.205
   H2O + NAD + IMP <=> NADH + H+ + XMP  (cytosol)
   Genes: peg.3005

18. Xanthosine 5'-phosphate phosphohydrolase, EC 3.1.3.5
   H2O + XMP => Phosphate + H+ + Xanthosine  (cytosol)
   Genes: (peg.1327) or (peg.2014) or (peg.5101) or (peg.963)

19. IMP:L-aspartate ligase (GDP-forming), EC 6.3.4.4
   GTP + L-Aspartate + IMP => Phosphate + GDP + 2 H+ + Adenylosuccinate  (cytosol)
   Genes: (peg.1906) or (peg.1907) or (peg.5551)

20. N6-(1,2-Dicarboxyethyl)AMP AMP-lyase, EC 4.3.2.2
   Adenylosuccinate <=> AMP + Fumarate  (cytosol)
   Genes: peg.3384

21. Inosine 5'-monophosphate phosphohydrolase, EC 3.1.3.5
   H2O + IMP => Phosphate + H+ + Inosine  (cytosol)
   Genes: (peg.1327) or (peg.2014) or (peg.5101) or (peg.963)

22. inosine:orthophosphate ribosyltransferase, EC 2.4.2.1
   Phosphate + H+ + Inosine <=> HYXN + Ribose 1-phosphate  (cytosol)
   Genes: (peg.2861) or (peg.63)

23. IMP:pyrophosphate phosphoribosyltransferase, EC 2.4.2.8
   PRPP + HYXN => PPi + IMP  (cytosol)
   Genes: (peg.3895) or (peg.5396)

24. Adenosine:orthophosphate ribosyltransferase, EC 2.4.2.1
   Phosphate + H+ + Adenosine <=> Adenine + Ribose 1-phosphate  (cytosol)
   Genes: (peg.2861) or (peg.63)

25. AMP:pyrophosphate phosphoribosyltransferase, EC 2.4.2.7
   PRPP + Adenine => PPi + AMP  (cytosol)
   Genes: peg.3250

26. guanosine:orthophosphate ribosyltransferase, EC 2.4.2.1
   Phosphate + H+ + Guanosine <=> Guanine + Ribose 1-phosphate  (cytosol)
   Genes: (peg.2861) or (peg.63)

27. GMP:pyrophosphate phosphoribosyltransferase, EC 2.4.2.7
   PRPP + Guanine => PPi + GMP  (cytosol)
   Genes: (peg.3065) or (peg.3895) or (peg.5396)

28. Guanosine 5'-monophosphate phosphohydrolase, EC 3.1.3.5
   H2O + GMP => Phosphate + H+ + Guanosine  (cytosol)
   Genes: (peg.1327) or (peg.2014) or (peg.5101) or (peg.963)

29. ATP:inosine 5'-phosphotransferase, EC 2.7.1.73
   ATP + Guanosine <=> ADP + GMP  (cytosol)
   Genes: (peg.3260) or (peg.4172)

30. Guanine aminohydrolase, EC 3.5.4.3
   H2O + H+ + Guanine => NH3 + XAN  (cytosol)
   Genes: (peg.4194) or (peg.4502) or (peg.4525)

31. Adenosine 5'-monophosphate phosphohydrolase, EC 3.1.3.5
   H2O + AMP => Phosphate + H+ + Adenosine  (cytosol)
   Genes: (peg.1327) or (peg.2014) or (peg.5101) or (peg.963)

32. Adenosine aminohydrolase, EC 3.5.4.4
   H2O + H+ + Adenosine => NH3 + Inosine  (cytosol)
   Genes: (peg.1270) or (peg.1484) or (peg.5682)

33. ATP:nucleoside-diphosphate phosphatransferase, EC 2.7.4.6
   ATP + GDP <=> ADP + GTP  (cytosol)
   Genes: peg.2983

Genes: peg.1521, peg.4330, peg.2861, peg.63, peg.3006, peg.3384, peg.3260, peg.4172, peg.1270, peg.1484, peg.5682, peg.3005, peg.1838, peg.3258, peg.3065, peg.3895, peg.5396, peg.3250, peg.1906, peg.1907, peg.5551, peg.1327, peg.2014, peg.5101, peg.963, peg.4194, peg.4502, peg.4525, peg.4810, peg.4901, peg.2983

Subsystem: Purine conversions